THIAZOLE-SYN-GS1 in an organism or community that the file does not name
Subsystem of Rectum.out.p_ctg.gfa.seq.fa.len.circular.fa.160 (ParkinsonLab/ChickenGIT_modeling), a genome-scale metabolic model of an organism or community that the file does not name. It holds 3 reactions and 2 genes.

reaction | equation | compartment | EC | gene rule | PMID
1-Deoxy-D-xylulose-5-phosphate pyruvate-lyase (carboxylating) | H+ + Pyruvate + Glyceraldehyde3-phosphate → CO2 + 1-deoxy-D-xylulose5-phosphate | cytosol | 2.2.1.7, 4.1.3.37 | Rectum_out_p_ctg_gfa_seq_fa_len_circular_47826_49643 | -
RXN-9787 | L-Cysteine + a [ThiI sulfur-carrier protein]-L-cysteine → L-Alanine + a ThiI persulfide | cytosol | 2.8.1.7 | Rectum_out_p_ctg_gfa_seq_fa_len_circular_973289_972234 | -
RXN-9788 | a ThiI persulfide + Adenylated-ThiS-Proteins + 2 Reducedferredoxin → AMP + a [ThiI sulfur-carrier protein]-L-cysteine + C-terminal Gly-NH-CH(2)-C(O)SH residue + 2 Oxidizedferredoxin | cytosol | 2.8.1.7 | Rectum_out_p_ctg_gfa_seq_fa_len_circular_973289_972234 | -

Genes: Rectum_out_p_ctg_gfa_seq_fa_len_circular_47826_49643, Rectum_out_p_ctg_gfa_seq_fa_len_circular_973289_972234